Path2Models BMID000000142488: Nicotinate and nicotinamide metabolism
Organism: Thioalkalivibrio nitratireducens (strain DSM 14787 / UNIQEM 213 / ALEN2)
14 reactions and 11 genes.
The model assigns no subsystems; reactions are grouped by the KEGG pathway of their KEGG reaction, so a group may be only a fragment of its pathway. Arrows are two-way because the pipeline did not curate directions.

1. L-aspartate:oxygen oxidoreductase, EC 1.4.3.16
   H(+) + hydrogen peroxide + Iminoaspartate <=> dioxygen + L-aspartate(1-)  (intracellular)
   Genes: TVNIR_0818

2. L-aspartate:NADP+ oxidoreductase (deaminating), EC 1.4.1.21
   H(+) + H(+) + Iminoaspartate + NADPH <=> L-aspartate(1-) + NADP(+)  (intracellular)
   Genes: TVNIR_0818

3. L-aspartate:NAD+ oxidoreductase (deaminating), EC 1.4.1.21
   H(+) + H(+) + NADH(2-) + Iminoaspartate <=> L-aspartate(1-) + NAD(+)  (intracellular)
   Genes: TVNIR_0818

4. Deamido-NAD+:L-glutamine amido-ligase (AMP-forming), EC 6.3.1.5, 6.3.5.1
   H2O + ATP + deamido-NAD(2-) + L-glutamine zwitterion <=> H(+) + diphosphate(3-) + AMP + NAD(+) + L-glutamate  (intracellular)
   Genes: TVNIR_2486

5. ATP:nicotinamide-nucleotide adenylyltransferase, EC 2.7.7.1, 2.7.7.18
   H(+) + ATP + beta-nicotinamide D-ribonucleotide <=> diphosphate(3-) + NAD(+)  (intracellular)
   Genes: TVNIR_2520

6. ATP:NAD+ 2'-phosphotransferase, EC 2.7.1.23
   H(+) + NADP(+) + ADP <=> ATP + NAD(+)  (intracellular)
   Genes: TVNIR_3154 or TVNIR_3550 or TVNIR_3551 or TVNIR_3552

7. NADPH:NAD+ oxidoreductase, EC 1.6.1.1, 1.6.1.2
   NADPH + NAD(+) <=> NADH(2-) + NADP(+)  (intracellular)
   Genes: TVNIR_3550 or TVNIR_3551 or TVNIR_3552 or TVNIR_3154

8. deamido-NAD+:ammonia ligase (AMP-forming), EC 6.3.1.5, 6.3.5.1
   H(+) + diphosphate(3-) + AMP + NAD(+) <=> NH4(+) + ATP + deamido-NAD(2-)  (intracellular)
   Genes: TVNIR_2486

9. ATP:nicotinamide-nucleotide adenylyltransferase, EC 2.7.7.1, 2.7.7.18
   H(+) + nicotinate beta-D-ribonucleotide + ATP <=> diphosphate(3-) + deamido-NAD(2-)  (intracellular)
   Genes: TVNIR_2520

10. Nicotinate-nucleotide:pyrophosphate phosphoribosyltransferase (carboxylating), EC 2.4.2.19
   2 H(+) + 5-phosphoribosyl diphosphate + quinolinate(2-) <=> diphosphate(3-) + CO(2) + nicotinate beta-D-ribonucleotide  (intracellular)
   Genes: TVNIR_2339

11. Nicotinate D-ribonucleotide phosphohydrolase, EC 3.1.3.5
   nicotinate beta-D-ribonucleotide + H2O <=> beta-D-ribosylnicotinate + phosphate  (intracellular)
   Genes: TVNIR_2959

12. Nicotinate D-ribonucleotide:diphosphate phosphoribosyltransferase, EC 2.4.2.11
   H(+) + nicotinate + 5-phosphoribosyl diphosphate <=> diphosphate(3-) + nicotinate beta-D-ribonucleotide  (intracellular)
   Genes: TVNIR_1186

13. glycerone phosphate:iminosuccinate alkyltransferase (cyclizing), EC 2.5.1.72
   Iminoaspartate + glycerone phosphate <=> 2 H2O + quinolinate(2-) + phosphate  (intracellular)
   Genes: TVNIR_0543

14. Nicotinamide ribonucleotide phosphohydrolase, EC 3.1.3.5
   H2O + beta-nicotinamide D-ribonucleotide <=> beta-nicotinamide D-riboside + phosphate  (intracellular)
   Genes: TVNIR_2959

Genes: TVNIR_0818, TVNIR_0543, TVNIR_2339, TVNIR_2959, TVNIR_2520, TVNIR_2486, TVNIR_1186, TVNIR_3154, TVNIR_3550, TVNIR_3551, TVNIR_3552